# Valine, leucine and isoleucine biosynthesis - Calothrix sp. PCC 6303
KEGG pathway calt00290
Organism: Calothrix sp. PCC 6303 (Prokaryotes > Bacteria > Cyanobacteriota > Calothrix)
The steps and any description are KEGG's general ones. This genome's genes are matched to them by orthology.
Class: Metabolism > Amino acid metabolism

## Valine/isoleucine biosynthesis, pyruvate => valine / 2-oxobutanoate => isoleucine (module M00019, complete in this genome)
1) Pyruvate => (S)-2-Acetolactate. (S)-2-Acetolactate + CO2 <=> 2 Pyruvate (R00226, EC 2.2.1.6). Catalysed by acetolactate synthase I/II/III large subunit: Cal6303_3371, Cal6303_3279, Cal6303_3809; acetolactate synthase I/III small subunit: Cal6303_1092.
2) (S)-2-Acetolactate <=> 3-Hydroxy-3-methyl-2-oxobutanoic acid (R05071, EC 1.1.1.86). Catalysed by ketol-acid reductoisomerase: Cal6303_0570.
3) 3-Hydroxy-3-methyl-2-oxobutanoic acid <=> (R)-2,3-Dihydroxy-3-methylbutanoate. (R)-2,3-Dihydroxy-3-methylbutanoate + NADP+ <=> 3-Hydroxy-3-methyl-2-oxobutanoic acid + NADPH + H+ (R04440, EC 1.1.1.86). Catalysed by ketol-acid reductoisomerase: Cal6303_0570.
  Alternative to steps 2-3: (S)-2-Acetolactate => (R)-2,3-Dihydroxy-3-methylbutanoate. (R)-2,3-Dihydroxy-3-methylbutanoate + NADP+ <=> (S)-2-Acetolactate + NADPH + H+ (R04439, EC 1.1.1.86). Catalysed by ketol-acid reductoisomerase: Cal6303_0570.
4) (R)-2,3-Dihydroxy-3-methylbutanoate => 3-Methyl-2-oxobutanoic acid. (R)-2,3-Dihydroxy-3-methylbutanoate <=> 3-Methyl-2-oxobutanoic acid + H2O (R04441, EC 4.2.1.9). Catalysed by dihydroxy-acid dehydratase: Cal6303_3012.
5) 3-Methyl-2-oxobutanoic acid => L-Valine. L-Valine + 2-Oxoglutarate <=> 3-Methyl-2-oxobutanoic acid + L-Glutamate (R01214, EC 2.6.1.42). Catalysed by branched-chain amino acid aminotransferase: Cal6303_5497.
6) New starting compound: 2-Oxobutanoate => (S)-2-Aceto-2-hydroxybutanoate. Pyruvate + 2-Oxobutanoate <=> (S)-2-Aceto-2-hydroxybutanoate + CO2 (R08648, EC 2.2.1.6). Catalysed by acetolactate synthase I/II/III large subunit: Cal6303_3371, Cal6303_3279, Cal6303_3809; acetolactate synthase I/III small subunit: Cal6303_1092.
7) (S)-2-Aceto-2-hydroxybutanoate <=> (R)-3-Hydroxy-3-methyl-2-oxopentanoate (R05069, EC 1.1.1.86). Catalysed by ketol-acid reductoisomerase: Cal6303_0570.
8) (R)-3-Hydroxy-3-methyl-2-oxopentanoate <=> (R)-2,3-Dihydroxy-3-methylpentanoate. (R)-2,3-Dihydroxy-3-methylpentanoate + NADP+ <=> (R)-3-Hydroxy-3-methyl-2-oxopentanoate + NADPH + H+ (R05068, EC 1.1.1.86). Catalysed by ketol-acid reductoisomerase: Cal6303_0570.
9) (R)-2,3-Dihydroxy-3-methylpentanoate => (S)-3-Methyl-2-oxopentanoic acid. (R)-2,3-Dihydroxy-3-methylpentanoate <=> (S)-3-Methyl-2-oxopentanoic acid + H2O (R05070, EC 4.2.1.9). Catalysed by dihydroxy-acid dehydratase: Cal6303_3012.
10) (S)-3-Methyl-2-oxopentanoic acid => L-Isoleucine. L-Isoleucine + 2-Oxoglutarate <=> (S)-3-Methyl-2-oxopentanoic acid + L-Glutamate (R02199, EC 2.6.1.42). Catalysed by branched-chain amino acid aminotransferase: Cal6303_5497.

## Leucine biosynthesis, 2-oxoisovalerate => 2-oxoisocaproate (module M00432, complete in this genome)
1) 3-Methyl-2-oxobutanoic acid + Acetyl-CoA => alpha-Isopropylmalate. alpha-Isopropylmalate + CoA <=> Acetyl-CoA + 3-Methyl-2-oxobutanoic acid + H2O (R01213, EC 2.3.3.13). Catalysed by 2-isopropylmalate synthase: Cal6303_0178, Cal6303_4213, Cal6303_5578.
2) alpha-Isopropylmalate <=> (2R,3S)-3-Isopropylmalate. alpha-Isopropylmalate <=> 2-Isopropylmaleate + H2O (R03968, EC 4.2.1.33). Catalysed by 3-isopropylmalate/(R)-2-methylmalate dehydratase large subunit: Cal6303_3644; 3-isopropylmalate/(R)-2-methylmalate dehydratase small subunit: Cal6303_3645. Then: (2R,3S)-3-Isopropylmalate <=> 2-Isopropylmaleate + H2O (R04001, EC 4.2.1.33). Catalysed by 3-isopropylmalate/(R)-2-methylmalate dehydratase large subunit: Cal6303_3644; 3-isopropylmalate/(R)-2-methylmalate dehydratase small subunit: Cal6303_3645.
3) (2R,3S)-3-Isopropylmalate => 4-Methyl-2-oxopentanoate. (2R,3S)-3-Isopropylmalate + NAD+ <=> (2S)-2-Isopropyl-3-oxosuccinate + NADH + H+ (R04426, EC 1.1.1.85). Catalysed by 3-isopropylmalate dehydrogenase: Cal6303_4314. Then: 4-Methyl-2-oxopentanoate + CO2 <=> (2S)-2-Isopropyl-3-oxosuccinate (R01652). Non-enzymatic.

## Isoleucine biosynthesis, pyruvate => 2-oxobutanoate (module M00535, partly present)
1) Pyruvate => (R)-2-Methylmalate. Reaction R07399. No gene is listed for this step.
2) (R)-2-Methylmalate => 2-Methylmaleate. (R)-2-Methylmalate <=> 2-Methylmaleate + H2O (R03896, EC 4.2.1.35). Catalysed by 3-isopropylmalate/(R)-2-methylmalate dehydratase large subunit: Cal6303_3644; 3-isopropylmalate/(R)-2-methylmalate dehydratase small subunit: Cal6303_3645.
3) 2-Methylmaleate => D-erythro-3-Methylmalate. 2-Methylmaleate + H2O <=> D-erythro-3-Methylmalate (R03898, EC 4.2.1.35). Catalysed by 3-isopropylmalate/(R)-2-methylmalate dehydratase large subunit: Cal6303_3644; 3-isopropylmalate/(R)-2-methylmalate dehydratase small subunit: Cal6303_3645.
4) D-erythro-3-Methylmalate => 2-Oxobutanoate. 2-Oxobutanoate + CO2 + NADH + H+ <=> D-erythro-3-Methylmalate + NAD+ (R00994, EC 1.1.1.85). Catalysed by 3-isopropylmalate dehydrogenase: Cal6303_4314.

## Further reactions
  L-Threonine => 2-Oxobutanoate. L-Threonine <=> 2-Oxobutanoate + Ammonia (R00996, EC 4.3.1.19). Catalysed by threonine dehydratase: Cal6303_0487.
  3-Methyl-2-oxobutanoic acid <=> L-Valine. L-Valine + Pyruvate <=> 3-Methyl-2-oxobutanoic acid + L-Alanine (R01215, EC 2.6.1.66). Catalysed by valine--pyruvate aminotransferase: Cal6303_3374.
  L-Leucine <=> 4-Methyl-2-oxopentanoate. L-Leucine + 2-Oxoglutarate <=> 4-Methyl-2-oxopentanoate + L-Glutamate (R01090, EC 2.6.1.42). Catalysed by branched-chain amino acid aminotransferase: Cal6303_5497.

## Modules complete in this genome
  Valine/isoleucine biosynthesis, pyruvate => valine / 2-oxobutanoate => isoleucine (M00019)
  Isoleucine biosynthesis, threonine => 2-oxobutanoate => isoleucine (M00570)
  Leucine biosynthesis, 2-oxoisovalerate => 2-oxoisocaproate (M00432)
